B_fragilis_HM_711 (behzadk/ParaGEM): Cell Envelope Biosynthesis
Organism: an organism or community that the file does not name
110 reactions and 31 genes.
The model file names no subsystems; reactions are grouped by the subsystem or pathway that their identifiers have in BiGG, VMH, KEGG or MetaCyc, so a group may be only a fragment of its pathway.

reaction | equation | compartment | EC | gene rule | PMID
3OAR40: 3-oxoacyl-[acyl-carrier-protein] reductase (n-C4:0) | Acetoacetyl-ACP + H+ + NADPH ⇌ (3R)-3-Hydroxyacyl-[acyl-carrier protein] + NADP+ | cytosol | 1.1.1.100 | EIY88592_1 or EIY92230_1 or EIY97089_1 | -
3HAD40: 3-hydroxyacyl-[acyl-carrier-protein] dehydratase (n-C4:0) | (3R)-3-Hydroxyacyl-[acyl-carrier protein] → But-2-enoyl-[acyl-carrier protein] + H2O | cytosol | 4.2.1.58 | - | -
EAR40x: Enoyl-[acyl-carrier-protein] reductase (NADH) (n-C4:0) | But-2-enoyl-[acyl-carrier protein] + H+ + NADH → Butyryl-ACP (n-C4:0ACP) + NAD+ | cytosol | 2.3.1.- | EIY95596_1 or EIY97049_1 | -
3OAS60: 3-oxoacyl-[acyl-carrier-protein] synthase (n-C6:0) | Butyryl-ACP (n-C4:0ACP) + H+ + Malonyl-[acyl-carrier protein] → 3-Oxohexanoyl-[acyl-carrier protein] + Acyl carrier protein + CO2 | cytosol | 2.3.1.86 | EIY88738_1 or EIY92113_1 or EIY93929_1 | -
3OAR60: 3-oxoacyl-[acyl-carrier-protein] reductase (n-C6:0) | 3-Oxohexanoyl-[acyl-carrier protein] + H+ + NADPH ⇌ (R)-3-Hydroxyhexanoyl-[acyl-carrier protein] + NADP+ | cytosol | 2.3.1.86 | EIY88592_1 or EIY92230_1 or EIY97089_1 | -
3HAD60: 3-hydroxyacyl-[acyl-carrier-protein] dehydratase (n-C6:0) | (R)-3-Hydroxyhexanoyl-[acyl-carrier protein] → H2O + Trans-Hex-2-enoyl-[acyl-carrier protein] | cytosol | 4.2.1.59 | - | -
EAR60x: Enoyl-[acyl-carrier-protein] reductase (NADH) (n-C6:0) | H+ + NADH + Trans-Hex-2-enoyl-[acyl-carrier protein] → Hexanoyl-ACP (n-C6:0ACP) + NAD+ | cytosol | 2.3.1.- | EIY95596_1 or EIY97049_1 | -
3OAS80: 3-oxoacyl-[acyl-carrier-protein] synthase (n-C8:0) | H+ + Hexanoyl-ACP (n-C6:0ACP) + Malonyl-[acyl-carrier protein] → 3-Oxooctanoyl-[acyl-carrier protein] + Acyl carrier protein + CO2 | cytosol | 2.3.1.86 | EIY88738_1 or EIY92113_1 or EIY93929_1 | -
3OAR80: 3-oxoacyl-[acyl-carrier-protein] reductase (n-C8:0) | 3-Oxooctanoyl-[acyl-carrier protein] + H+ + NADPH ⇌ (R)-3-Hydroxyoctanoyl-[acyl-carrier protein] + NADP+ | cytosol | 2.3.1.86 | EIY88592_1 or EIY92230_1 or EIY97089_1 | -
3HAD80: 3-hydroxyacyl-[acyl-carrier-protein] dehydratase (n-C8:0) | (R)-3-Hydroxyoctanoyl-[acyl-carrier protein] → H2O + Trans-Oct-2-enoyl-[acyl-carrier protein] | cytosol | 4.2.1.59 | - | -
EAR80x: Enoyl-[acyl-carrier-protein] reductase (NADH) (n-C8:0) | H+ + NADH + Trans-Oct-2-enoyl-[acyl-carrier protein] → NAD+ + Octanoyl-ACP (n-C8:0ACP) | cytosol | 2.3.1.- | EIY95596_1 or EIY97049_1 | -
3OAS100: 3-oxoacyl-[acyl-carrier-protein] synthase (n-C10:0) | H+ + Malonyl-[acyl-carrier protein] + Octanoyl-ACP (n-C8:0ACP) → 3-Oxodecanoyl-[acyl-carrier protein] + Acyl carrier protein + CO2 | cytosol | 2.3.1.86 | EIY88738_1 or EIY92113_1 or EIY93929_1 | -
3OAR100: 3-oxoacyl-[acyl-carrier-protein] reductase (n-C10:0) | 3-Oxodecanoyl-[acyl-carrier protein] + H+ + NADPH ⇌ (R)-3-Hydroxydecanoyl-[acyl-carrier protein] + NADP+ | cytosol | 2.3.1.86 | EIY88592_1 or EIY92230_1 or EIY97089_1 | -
3HAD100: 3-hydroxyacyl-[acyl-carrier-protein] dehydratase (n-C10:0) | (R)-3-Hydroxydecanoyl-[acyl-carrier protein] → H2O + Trans-Dec-2-enoyl-[acyl-carrier protein] | cytosol | 4.2.1.59 | - | -
EAR100x: Enoyl-[acyl-carrier-protein] reductase (NADH) (n-C10:0) | H+ + NADH + Trans-Dec-2-enoyl-[acyl-carrier protein] → Decanoyl-ACP (n-C10:0ACP) + NAD+ | cytosol | 2.3.1.- | EIY95596_1 or EIY97049_1 | -
3OAS120: 3-oxoacyl-[acyl-carrier-protein] synthase (n-C12:0) | Decanoyl-ACP (n-C10:0ACP) + H+ + Malonyl-[acyl-carrier protein] → 3-Oxododecanoyl-[acyl-carrier protein] + Acyl carrier protein + CO2 | cytosol | 2.3.1.86 | EIY88738_1 or EIY92113_1 or EIY93929_1 | -
3OAR120: 3-oxoacyl-[acyl-carrier-protein] reductase (n-C12:0) | 3-Oxododecanoyl-[acyl-carrier protein] + H+ + NADPH ⇌ (R)-3-Hydroxydodecanoyl-[acyl-carrier protein] + NADP+ | cytosol | 2.3.1.86 | EIY88592_1 or EIY92230_1 or EIY97089_1 | -
3HAD120: 3-hydroxyacyl-[acyl-carrier-protein] dehydratase (n-C12:0) | (R)-3-Hydroxydodecanoyl-[acyl-carrier protein] → H2O + Trans-Dodec-2-enoyl-[acyl-carrier protein] | cytosol | 4.2.1.59 | - | -
EAR120x: Enoyl-[acyl-carrier-protein] reductase (NADH) (n-C12:0) | H+ + NADH + Trans-Dodec-2-enoyl-[acyl-carrier protein] → Dodecanoyl-ACP (n-C12:0ACP) + NAD+ | cytosol | 2.3.1.- | EIY95596_1 or EIY97049_1 | -
3OAS140: 3-oxoacyl-[acyl-carrier-protein] synthase (n-C14:0) | Dodecanoyl-ACP (n-C12:0ACP) + H+ + Malonyl-[acyl-carrier protein] → 3-Oxotetradecanoyl-[acyl-carrier protein] + Acyl carrier protein + CO2 | cytosol | 2.3.1.86 | EIY88738_1 or EIY92113_1 or EIY93929_1 | -
3OAR140: 3-oxoacyl-[acyl-carrier-protein] reductase (n-C14:0) | 3-Oxotetradecanoyl-[acyl-carrier protein] + H+ + NADPH ⇌ (R)-3-Hydroxytetradecanoyl-[acyl-carrier protein] + NADP+ | cytosol | 2.3.1.86 | EIY88592_1 or EIY92230_1 or EIY97089_1 | -
3HAD140: 3-hydroxyacyl-[acyl-carrier-protein] dehydratase (n-C14:0) | (R)-3-Hydroxytetradecanoyl-[acyl-carrier protein] → H2O + Trans-Tetradec-2-enoyl-[acyl-carrier protein] | cytosol | 4.2.1.59 | - | -
EAR140x: Enoyl-[acyl-carrier-protein] reductase (NADH) (n-C14:0) | H+ + NADH + Trans-Tetradec-2-enoyl-[acyl-carrier protein] → Myristoyl-ACP (n-C14:0ACP) + NAD+ | cytosol | 2.3.1.- | EIY95596_1 or EIY97049_1 | -
3OAS160: 3-oxoacyl-[acyl-carrier-protein] synthase (n-C16:0) | H+ + Malonyl-[acyl-carrier protein] + Myristoyl-ACP (n-C14:0ACP) → 3-Oxohexadecanoyl-[acyl-carrier protein] + Acyl carrier protein + CO2 | cytosol | 2.3.1.86 | EIY88738_1 or EIY92113_1 or EIY93929_1 | -
3OAR160: 3-oxoacyl-[acyl-carrier-protein] reductase (n-C16:0) | 3-Oxohexadecanoyl-[acyl-carrier protein] + H+ + NADPH ⇌ R-3-hydroxypalmitoyl-[acyl-carrier protein] + NADP+ | cytosol | 2.3.1.86 | EIY88592_1 or EIY92230_1 or EIY97089_1 | -
3HAD160: 3-hydroxyacyl-[acyl-carrier-protein] dehydratase (n-C16:0) | R-3-hydroxypalmitoyl-[acyl-carrier protein] → H2O + Trans-Hexadec-2-enoyl-[acyl-carrier protein] | cytosol | 4.2.1.59 | - | -
EAR160x: Enoyl-[acyl-carrier-protein] reductase (NADH) (n-C16:0) | H+ + NADH + Trans-Hexadec-2-enoyl-[acyl-carrier protein] → NAD+ + Palmitoyl-ACP (n-C16:0ACP) | cytosol | 1.3.1.9 | EIY95596_1 or EIY97049_1 | -
3OAS180: 3-oxoacyl-[acyl-carrier-protein] synthase (n-C18:0) | H+ + Malonyl-[acyl-carrier protein] + Palmitoyl-ACP (n-C16:0ACP) → 3-Oxooctadecanoyl-[acyl-carrier protein] + Acyl carrier protein + CO2 | cytosol | 2.3.1.41 | EIY88738_1 or EIY92113_1 or EIY93929_1 | -
3OAR180: 3-oxoacyl-[acyl-carrier-protein] reductase (n-C18:0) | 3-Oxooctadecanoyl-[acyl-carrier protein] + H+ + NADPH ⇌ (R)-3-Hydroxyoctadecanoyl-[acyl-carrier protein] + NADP+ | cytosol | 1.1.1.100 | EIY88592_1 or EIY92230_1 or EIY97089_1 | -
3HAD180: 3-hydroxyacyl-[acyl-carrier-protein] dehydratase (n-C18:0) | (R)-3-Hydroxyoctadecanoyl-[acyl-carrier protein] → H2O + Trans-octadec-2-enoyl-[acyl-carrier protein] | cytosol | 4.2.1.61 | - | -
EAR180x: Enoyl-[acyl-carrier-protein] reductase (NADH) (n-C18:0) | H+ + NADH + Trans-octadec-2-enoyl-[acyl-carrier protein] → NAD+ + Octadecanoyl-ACP (n-C18:0ACP) | cytosol | 1.3.1.9 | EIY95596_1 or EIY97049_1 | -
EAR180y: Enoyl-[acyl-carrier-protein] reductase (NADPH) (n-C18:0) | H+ + NADPH + Trans-octadec-2-enoyl-[acyl-carrier protein] → NADP+ + Octadecanoyl-ACP (n-C18:0ACP) | cytosol | 1.3.1.10 | EIY95596_1 | -
AACPS1: Acyl-[acyl-carrier-protein] synthetase (n-C14:0) | Acyl carrier protein + ATP + Tetradecanoate (n-C14:0) → AMP + Myristoyl-ACP (n-C14:0ACP) + Diphosphate | cytosol | 6.2.1.20 | EIY90287_1 | -
AACPS3: Acyl-[acyl-carrier-protein] synthetase  (n-C16:0) | Acyl carrier protein + ATP + Hexadecanoate (n-C16:0) → AMP + Palmitoyl-ACP (n-C16:0ACP) + Diphosphate | cytosol | 6.2.1.20 | EIY90287_1 | -
AACPS4: Acyl-[acyl-carrier-protein] synthetase  (n-C16:1) | Acyl carrier protein + ATP + Hexadecenoate (n-C16:1) → AMP + Cis-hexadec-9-enoyl-[acyl-carrier protein] (n-C16:1) + Diphosphate | cytosol | - | EIY90287_1 | -
3OAS181: 3-oxoacyl-[acyl-carrier-protein] synthase (n-C18:1) | H+ + Cis-hexadec-9-enoyl-[acyl-carrier protein] (n-C16:1) + Malonyl-[acyl-carrier protein] → 3-oxo-cis-vacc-11-enoyl-[acyl-carrier protein] + Acyl carrier protein + CO2 | cytosol | 2.3.1.179 | EIY88738_1 or EIY92113_1 or EIY93929_1 | -
3OAR181: 3-oxoacyl-[acyl-carrier-protein] reductase (n-C18:1) | 3-oxo-cis-vacc-11-enoyl-[acyl-carrier protein] + H+ + NADPH → (R)-3-hydroxy-cis-vacc-11-enoyl-[acyl-carrier protein] + NADP+ | cytosol | 1.1.1.100 | EIY88592_1 or EIY92230_1 or EIY97089_1 | -
3HAD181: 3-hydroxyacyl-[acyl-carrier-protein] dehydratase (n-C18:1) | (R)-3-hydroxy-cis-vacc-11-enoyl-[acyl-carrier protein] → H2O + Trans-3-cis-11-vacceoyl-[acyl-carrier protein] | cytosol | 4.2.1.61 | - | -
EAR181x: Enoyl-[acyl-carrier-protein] reductase (NADH) (n-C18:1) | H+ + NADH + Trans-3-cis-11-vacceoyl-[acyl-carrier protein] → NAD+ + Cis-octadec-11-enoyl-[acyl-carrier protein] (n-C18:1) | cytosol | 1.3.1.9 | EIY95596_1 or EIY97049_1 | -
EAR181y: Enoyl-[acyl-carrier-protein] reductase (NADPH) (n-C18:1) | H+ + NADPH + Trans-3-cis-11-vacceoyl-[acyl-carrier protein] → NADP+ + Cis-octadec-11-enoyl-[acyl-carrier protein] (n-C18:1) | cytosol | 1.3.1.10 | EIY95596_1 | -
AACPS5: Acyl-[acyl-carrier-protein] synthetase  (n-C18:1) | Acyl carrier protein + ATP + Octadecenoate (n-C18:1) → AMP + Cis-octadec-11-enoyl-[acyl-carrier protein] (n-C18:1) + Diphosphate | cytosol | - | EIY90287_1 | -
AACPS6: Acyl-[acyl-carrier-protein] synthetase  (n-C18:0) | Acyl carrier protein + ATP + Octadecanoate (n-C18:0) → AMP + Octadecanoyl-ACP (n-C18:0ACP) + Diphosphate | cytosol | 6.2.1.20 | EIY90287_1 | -
AACPS7: Acyl-[acyl-carrier-protein] synthetase  (n-C12:0) | Acyl carrier protein + ATP + Dodecanoate (n-C12:0) → AMP + Dodecanoyl-ACP (n-C12:0ACP) + Diphosphate | cytosol | 6.2.1. | EIY90287_1 | -
AACPS8: Acyl-[acyl-carrier-protein] synthetase  (n-C10:0) | Acyl carrier protein + ATP + Decanoate (n-C10:0) → AMP + Decanoyl-ACP (n-C10:0ACP) + Diphosphate | cytosol | 6.2.1.20 | EIY90287_1 | -
AACPS9: Acyl-[acyl-carrier-protein] synthetase  (n-C8:0) | Acyl carrier protein + ATP + Octanoate (n-C8:0) → AMP + Octanoyl-ACP (n-C8:0ACP) + Diphosphate | cytosol | 6.2.1. | EIY90287_1 | -
EAR160y: Enoyl-[acyl-carrier-protein] reductase (NADPH) (n-C16:0) | H+ + NADPH + Trans-Hexadec-2-enoyl-[acyl-carrier protein] → NADP+ + Palmitoyl-ACP (n-C16:0ACP) | cytosol | 1.3.1.10 | EIY95596_1 | -
EAR140y: Enoyl-[acyl-carrier-protein] reductase (NADPH) (n-C14:0) | H+ + NADPH + Trans-Tetradec-2-enoyl-[acyl-carrier protein] → Myristoyl-ACP (n-C14:0ACP) + NADP+ | cytosol | 2.3.1.86 | EIY95596_1 | -
EAR120y: Enoyl-[acyl-carrier-protein] reductase (NADPH) (n-C12:0) | H+ + NADPH + Trans-Dodec-2-enoyl-[acyl-carrier protein] → Dodecanoyl-ACP (n-C12:0ACP) + NADP+ | cytosol | 2.3.1.86 | EIY95596_1 | -
EAR100y: Enoyl-[acyl-carrier-protein] reductase (NADPH) (n-C10:0) | H+ + NADPH + Trans-Dec-2-enoyl-[acyl-carrier protein] → Decanoyl-ACP (n-C10:0ACP) + NADP+ | cytosol | 2.3.1.86 | EIY95596_1 | -
T2DECAI: Trans-2-decenoyl-ACP isomerase | Trans-Dec-2-enoyl-[acyl-carrier protein] ⇌ Cis-dec-3-enoyl-[acyl-carrier protein] (n-C10:1) | cytosol | - | - | -
3OAS121: 3-oxoacyl-[acyl-carrier-protein] synthase (n-C12:1) | Cis-dec-3-enoyl-[acyl-carrier protein] (n-C10:1) + H+ + Malonyl-[acyl-carrier protein] → 3-oxo-cis-dodec-5-enoyl-[acyl-carrier protein] + Acyl carrier protein + CO2 | cytosol | 2.3.1.41 | EIY88738_1 or EIY92113_1 or EIY93929_1 | -
3OAR121: 3-oxoacyl-[acyl-carrier-protein] reductase (n-C12:1) | 3-oxo-cis-dodec-5-enoyl-[acyl-carrier protein] + H+ + NADPH → (R)-3-hydroxy-cis-dodec-5-enoyl-[acyl-carrier protein] + NADP+ | cytosol | 1.1.1.100 | EIY88592_1 or EIY92230_1 or EIY97089_1 | -
3HAD121: 3-hydroxyacyl-[acyl-carrier-protein] dehydratase (n-C12:1) | (R)-3-hydroxy-cis-dodec-5-enoyl-[acyl-carrier protein] → H2O + Trans-3-cis-5-dodecenoyl-[acyl-carrier protein] | cytosol | 4.2.1.61 | - | -
EAR121x: Enoyl-[acyl-carrier-protein] reductase (NADH) (n-C12:1) | H+ + NADH + Trans-3-cis-5-dodecenoyl-[acyl-carrier protein] → Cis-dodec-5-enoyl-[acyl-carrier protein] (n-C12:1) + NAD+ | cytosol | 1.3.1.9 | EIY95596_1 or EIY97049_1 | -
3OAS141: 3-oxoacyl-[acyl-carrier-protein] synthase (n-C14:1) | Cis-dodec-5-enoyl-[acyl-carrier protein] (n-C12:1) + H+ + Malonyl-[acyl-carrier protein] → 3-oxo-cis-myristol-7-eoyl-[acyl-carrier protein] + Acyl carrier protein + CO2 | cytosol | 2.3.1.41 | EIY88738_1 or EIY92113_1 or EIY93929_1 | -
3OAR141: 3-oxoacyl-[acyl-carrier-protein] reductase (n-C14:1) | 3-oxo-cis-myristol-7-eoyl-[acyl-carrier protein] + H+ + NADPH → (R)-3-hydroxy-cis-myristol-7-eoyl-[acyl-carrier protein] + NADP+ | cytosol | 1.1.1.100 | EIY88592_1 or EIY92230_1 or EIY97089_1 | -
3HAD141: 3-hydroxyacyl-[acyl-carrier-protein] dehydratase (n-C14:1) | (R)-3-hydroxy-cis-myristol-7-eoyl-[acyl-carrier protein] → H2O + Trans-3-cis-7-myristoleoyl-[acyl-carrier protein] | cytosol | 4.2.1.61 | - | -
EAR141x: Enoyl-[acyl-carrier-protein] reductase (NADH) (n-C14:1) | H+ + NADH + Trans-3-cis-7-myristoleoyl-[acyl-carrier protein] → NAD+ + Cis-tetradec-7-enoyl-[acyl-carrier protein] (n-C14:1) | cytosol | 1.3.1.9 | EIY95596_1 or EIY97049_1 | -
3OAS161: 3-oxoacyl-[acyl-carrier-protein] synthase (n-C16:1) | H+ + Malonyl-[acyl-carrier protein] + Cis-tetradec-7-enoyl-[acyl-carrier protein] (n-C14:1) → 3-oxo-cis-palm-9-eoyl-[acyl-carrier protein] + Acyl carrier protein + CO2 | cytosol | 2.3.1.41 | EIY88738_1 or EIY92113_1 or EIY93929_1 | -
3OAR161: 3-oxoacyl-[acyl-carrier-protein] reductase (n-C16:1) | 3-oxo-cis-palm-9-eoyl-[acyl-carrier protein] + H+ + NADPH → (R)-3-hydroxy-cis-palm-9-eoyl-[acyl-carrier protein] + NADP+ | cytosol | 1.1.1.100 | EIY88592_1 or EIY92230_1 or EIY97089_1 | -
3HAD161: 3-hydroxyacyl-[acyl-carrier-protein] dehydratase (n-C16:1) | (R)-3-hydroxy-cis-palm-9-eoyl-[acyl-carrier protein] → H2O + Trans-3-cis-9-palmitoleoyl-[acyl-carrier protein] | cytosol | 4.2.1.61 | - | -
EAR161x: Enoyl-[acyl-carrier-protein] reductase (NADH) (n-C16:1) | H+ + NADH + Trans-3-cis-9-palmitoleoyl-[acyl-carrier protein] → Cis-hexadec-9-enoyl-[acyl-carrier protein] (n-C16:1) + NAD+ | cytosol | 1.3.1.9 | EIY95596_1 or EIY97049_1 | -
EAR161y: Enoyl-[acyl-carrier-protein] reductase (NADPH) (n-C16:1) | H+ + NADPH + Trans-3-cis-9-palmitoleoyl-[acyl-carrier protein] → Cis-hexadec-9-enoyl-[acyl-carrier protein] (n-C16:1) + NADP+ | cytosol | 1.3.1.10 | EIY95596_1 | -
EAR141y: Enoyl-[acyl-carrier-protein] reductase (NADPH) (n-C14:1) | H+ + NADPH + Trans-3-cis-7-myristoleoyl-[acyl-carrier protein] → NADP+ + Cis-tetradec-7-enoyl-[acyl-carrier protein] (n-C14:1) | cytosol | 1.3.1.10 | EIY95596_1 | -
EAR121y: Enoyl-[acyl-carrier-protein] reductase (NADPH) (n-C12:1) | H+ + NADPH + Trans-3-cis-5-dodecenoyl-[acyl-carrier protein] → Cis-dodec-5-enoyl-[acyl-carrier protein] (n-C12:1) + NADP+ | cytosol | 1.3.1.10 | EIY95596_1 | -
EAR80y: Enoyl-[acyl-carrier-protein] reductase (NADPH) (n-C8:0) | H+ + NADPH + Trans-Oct-2-enoyl-[acyl-carrier protein] → NADP+ + Octanoyl-ACP (n-C8:0ACP) | cytosol | 2.3.1.86 | EIY95596_1 | -
EAR60y: Enoyl-[acyl-carrier-protein] reductase (NADPH) (n-C6:0) | H+ + NADPH + Trans-Hex-2-enoyl-[acyl-carrier protein] → Hexanoyl-ACP (n-C6:0ACP) + NADP+ | cytosol | 2.3.1.86 | EIY95596_1 | -
EAR40y: Enoyl-[acyl-carrier-protein] reductase (NADPH) (n-C4:0) | But-2-enoyl-[acyl-carrier protein] + H+ + NADPH → Butyryl-ACP (n-C4:0ACP) + NADP+ | cytosol | 2.3.1.86 | EIY95596_1 | -
ALAALAr: D-alanine-D-alanine ligase (reversible) | 2 D-Alanine + ATP ⇌ ADP + D-Alanyl-D-alanine + H+ + Phosphate | cytosol | 6.3.2.4 | EIY93589_1 | -
UGMDDS: UDP-N-acetylmuramoyl-L-alanyl-D-glutamyl-meso-2,6-diaminopimeloyl-D-alanyl-D-alanine synthetase | D-Alanyl-D-alanine + ATP + UDP-N-acetylmuramoyl-L-alanyl-D-gamma-glutamyl-meso-2,6-diaminopimelate → ADP + H+ + Phosphate + UDP-N-acetylmuramoyl-L-alanyl-D-glutamyl-meso-2,6-diaminopimeloyl-D-alanyl-D-alanine | cytosol | 6.3.2.10 | EIY93628_1 | -
PAPPT3: Phospho-N-acetylmuramoyl-pentapeptide-transferase (meso-2,6-diaminopimelate) | Undecaprenyl phosphate + UDP-N-acetylmuramoyl-L-alanyl-D-glutamyl-meso-2,6-diaminopimeloyl-D-alanyl-D-alanine → Undecaprenyl-diphospho-N-acetylmuramoyl-L-alanyl-D-glutamyl-meso-2,6-diaminopimeloyl-D-alanyl-D-alanine + UMP | cytosol | 2.7.8.13 | EIY93857_1 | -
UAGPT3: UDP-N-acetylglucosamine-N-acetylmuramyl-(pentapeptide)pyrophosphoryl-undecaprenol N-acetylglucosamine transferase | UDP-N-acetyl-D-glucosamine + Undecaprenyl-diphospho-N-acetylmuramoyl-L-alanyl-D-glutamyl-meso-2,6-diaminopimeloyl-D-alanyl-D-alanine → H+ + Undecaprenyl-diphospho-N-acetylmuramoyl-(N-acetylglucosamine)-L-ala-D-glu-meso-2,6-diaminopimeloyl-D-ala-D-ala + UDP | cytosol | 2.4.1.227 | EIY93860_1 | -
UAAGMDt: PBP substrate translocator | Undecaprenyl-diphospho-N-acetylmuramoyl-(N-acetylglucosamine)-L-ala-D-glu-meso-2,6-diaminopimeloyl-D-ala-D-ala [cytosol] ⇌ Undecaprenyl-diphospho-N-acetylmuramoyl-(N-acetylglucosamine)-L-ala-D-glu-meso-2,6-diaminopimeloyl-D-ala-D-ala [extracellular space] | several | - | - | -
ETHAAL: Ethanolamine ammonia-lyase | Ethanolamine → Acetaldehyde + Ammonium | cytosol | 4.3.1.7 | - | -
FACOAL100t2pp: Fatty-acid-CoA ligase (decanoate transport via vectoral Co-A coupling) | ATP [cytosol] + CoA [cytosol] + Decanoate (n-C10:0) [periplasm] + H+ [periplasm] → AMP [cytosol] + Decanoyl-CoA (n-C10:0CoA) [cytosol] + H+ [cytosol] + Diphosphate [cytosol] | several | - | EIY89496_1 or EIY90287_1 | -
FACOAE100: Fatty-acid-CoA thioesterase (decanoate) | Decanoyl-CoA (n-C10:0CoA) + H2O → CoA + Decanoate (n-C10:0) + H+ | cytosol | 3.1.2.2 | - | -
FACOAL120t2pp: Fatty-acid-CoA ligase (dodecanoate transport via vectoral Co-A coupling) | ATP [cytosol] + CoA [cytosol] + Dodecanoate (n-C12:0) [periplasm] + H+ [periplasm] → AMP [cytosol] + Dodecanoyl-CoA (n-C12:0CoA) [cytosol] + H+ [cytosol] + Diphosphate [cytosol] | several | - | EIY89496_1 or EIY90287_1 | -
FACOAE120: Fatty-acid-CoA thioesterase (dodecanoate) | Dodecanoyl-CoA (n-C12:0CoA) + H2O → CoA + Dodecanoate (n-C12:0) + H+ | cytosol | 3.1.2.2 | - | -
FACOAL140t2pp: Fatty-acid-CoA ligase (tetradecanoate transport via vectoral Co-A coupling) | ATP [cytosol] + CoA [cytosol] + H+ [periplasm] + Tetradecanoate (n-C14:0) [periplasm] → AMP [cytosol] + H+ [cytosol] + Diphosphate [cytosol] + Tetradecanoyl-CoA (n-C14:0CoA) [cytosol] | several | - | EIY89496_1 or EIY90287_1 | -
FACOAE140: Fatty-acid-CoA thioesterase (tetradecanoate) | H2O + Tetradecanoyl-CoA (n-C14:0CoA) → CoA + H+ + Tetradecanoate (n-C14:0) | cytosol | 3.1.2.2 | - | -
FACOAL141t2pp: Fatty-acid-CoA ligase (tetradecenoate transport via vectoral Co-A coupling) | ATP [cytosol] + CoA [cytosol] + H+ [periplasm] + Tetradecenoate (n-C14:1) [periplasm] → AMP [cytosol] + H+ [cytosol] + Diphosphate [cytosol] + Tetradecenoyl-CoA (n-C14:1CoA) [cytosol] | several | - | EIY89496_1 or EIY90287_1 | -
FACOAE141: Fatty-acid-CoA thioesterase (tetradecenoate) | H2O + Tetradecenoyl-CoA (n-C14:1CoA) → CoA + H+ + Tetradecenoate (n-C14:1) | cytosol | - | - | -
FACOAL160t2pp: Fatty-acid-CoA ligase (hexadecanoate transport via vectoral Co-A coupling) | ATP [cytosol] + CoA [cytosol] + H+ [periplasm] + Hexadecanoate (n-C16:0) [periplasm] → AMP [cytosol] + H+ [cytosol] + Palmitoyl-CoA (n-C16:0CoA) [cytosol] + Diphosphate [cytosol] | several | - | EIY89496_1 or EIY90287_1 | -
FACOAE160: Fatty-acid-CoA thioesterase (hexadecanoate) | H2O + Palmitoyl-CoA (n-C16:0CoA) → CoA + H+ + Hexadecanoate (n-C16:0) | cytosol | 3.1.2.22 | - | -
FACOAL161t2pp: Fatty-acid-CoA ligase (hexadecenoate transport via vectoral Co-A coupling) | ATP [cytosol] + CoA [cytosol] + H+ [periplasm] + Hexadecenoate (n-C16:1) [periplasm] → AMP [cytosol] + H+ [cytosol] + Hexadecenoyl-CoA (n-C16:1CoA) [cytosol] + Diphosphate [cytosol] | several | - | EIY89496_1 or EIY90287_1 | -
FACOAE161: Fatty-acid-CoA thioesterase (hexadecenoate) | H2O + Hexadecenoyl-CoA (n-C16:1CoA) → CoA + H+ + Hexadecenoate (n-C16:1) | cytosol | - | - | -
FACOAL180t2pp: Fatty-acid-CoA ligase (octadecanoate transport via vectoral Co-A coupling) | ATP [cytosol] + CoA [cytosol] + H+ [periplasm] + Octadecanoate (n-C18:0) [periplasm] → AMP [cytosol] + H+ [cytosol] + Diphosphate [cytosol] + Stearoyl-CoA (n-C18:0CoA) [cytosol] | several | - | EIY89496_1 or EIY90287_1 | -
FACOAE180: Fatty-acid-CoA thioesterase (octadecanoate) | H2O + Stearoyl-CoA (n-C18:0CoA) → CoA + H+ + Octadecanoate (n-C18:0) | cytosol | 3.1.2.2 | - | -
FACOAL181t2pp: Fatty-acid-CoA ligase (octadecenoate transport via vectoral Co-A coupling) | ATP [cytosol] + CoA [cytosol] + H+ [periplasm] + Octadecenoate (n-C18:1) [periplasm] → AMP [cytosol] + H+ [cytosol] + Octadecenoyl-CoA (n-C18:1CoA) [cytosol] + Diphosphate [cytosol] | several | - | EIY89496_1 or EIY90287_1 | -
FACOAE181: Fatty-acid-CoA thioesterase (octadecenoate) | H2O + Octadecenoyl-CoA (n-C18:1CoA) → CoA + H+ + Octadecenoate (n-C18:1) | cytosol | - | - | -
FACOAL60t2pp: Fatty-acid-CoA ligase (hexanoate transport via vectoral Co-A coupling) | ATP [cytosol] + CoA [cytosol] + H+ [periplasm] + Hexanoate (n-C6:0) [periplasm] → AMP [cytosol] + H+ [cytosol] + Hexanoyl-CoA (n-C6:0CoA) [cytosol] + Diphosphate [cytosol] | several | - | EIY89496_1 or EIY90287_1 | -
FACOAE60: Fatty-acid-CoA thioesterase (hexanoate) | H2O + Hexanoyl-CoA (n-C6:0CoA) → CoA + H+ + Hexanoate (n-C6:0) | cytosol | - | - | -
FACOAL80t2pp: Fatty-acid-CoA ligase (octanoate transport via vectoral Co-A coupling) | ATP [cytosol] + CoA [cytosol] + H+ [periplasm] + Octanoate (n-C8:0) [periplasm] → AMP [cytosol] + H+ [cytosol] + Octanoyl-CoA (n-C8:0CoA) [cytosol] + Diphosphate [cytosol] | several | - | EIY89496_1 or EIY90287_1 | -
FACOAE80: Fatty-acid-CoA thioesterase (octanoate) | H2O + Octanoyl-CoA (n-C8:0CoA) → CoA + H+ + Octanoate (n-C8:0) | cytosol | - | - | -
G1PACT: Glucosamine-1-phosphate N-acetyltransferase | Acetyl-CoA + D-Glucosamine 1-phosphate → N-Acetyl-D-glucosamine 1-phosphate + CoA + H+ | cytosol | 2.3.1.157 | - | -
UAGDP: UDP-N-acetylglucosamine diphosphorylase | N-Acetyl-D-glucosamine 1-phosphate + H+ + UTP → Diphosphate + UDP-N-acetyl-D-glucosamine | cytosol | 2.7.7.23 | - | -
UAGCVT: UDP-N-acetylglucosamine 1-carboxyvinyltransferase | Phosphoenolpyruvate + UDP-N-acetyl-D-glucosamine → Phosphate + UDP-N-acetyl-3-O-(1-carboxyvinyl)-D-glucosamine | cytosol | 2.5.1.7 | EIY91565_1 | -
UAPGR: UDP-N-acetylenolpyruvoylglucosamine reductase | H+ + NADPH + UDP-N-acetyl-3-O-(1-carboxyvinyl)-D-glucosamine → NADP+ + UDP-N-acetylmuramate | cytosol | 1.3.1.98 | EIY92296_1 | -
UAMAS: UDP-N-acetylmuramoyl-L-alanine synthetase | L-Alanine + ATP + UDP-N-acetylmuramate → ADP + H+ + Phosphate + UDP-N-acetylmuramoyl-L-alanine | cytosol | 6.3.2.8 | EIY93861_1 | -
UAMAGS: UDP-N-acetylmuramoyl-L-alanyl-D-glutamate synthetase | ATP + D-Glutamate + UDP-N-acetylmuramoyl-L-alanine → ADP + H+ + Phosphate + UDP-N-acetylmuramoyl-L-alanyl-D-glutamate | cytosol | 6.3.2.9 | EIY93858_1 | -
UAAGDS: UDP-N-acetylmuramoyl-L-alanyl-D-glutamyl-meso-2,6-diaminopimelate synthetase | Meso-2,6-Diaminoheptanedioate + ATP + UDP-N-acetylmuramoyl-L-alanyl-D-glutamate → ADP + H+ + Phosphate + UDP-N-acetylmuramoyl-L-alanyl-D-gamma-glutamyl-meso-2,6-diaminopimelate | cytosol | 6.3.2.13 | EIY93856_1 | -
GF6PTA: Glutamine-fructose-6-phosphate transaminase | D-Fructose 6-phosphate + L-Glutamine → D-Glucosamine 6-phosphate + L-Glutamate | cytosol | 2.6.1.16 | EIY89850_1 | -
GLUR: Glutamate racemase | D-Glutamate ⇌ L-Glutamate | cytosol | 5.1.1.3 | EIY93579_1 | -
MAN1PT2: Mannose-1-phosphate guanylyltransferase (GDP) | GDP + H+ + D-Mannose 1-phosphate → GDP-D-mannose + Phosphate | cytosol | 2.7.7.22 | EIY88974_1 or EIY92354_1 or EIY97087_1 | -
GDPMNH: GDP-mannose mannosyl hydrolase | GDP-D-mannose + H2O → GDP + H+ + D-Mannose | cytosol | - | - | -
MI1PP: Myo-inositol 1-phosphatase | H2O + 1D-myo-Inositol 1-phosphate → Myo-Inositol + Phosphate | cytosol | 3.1.3.25 | EIY88903_1 | -
TDPDRR: DTDP-4-dehydrorhamnose reductase | DTDP-4-dehydro-6-deoxy-L-mannose + H+ + NADPH → DTDP-L-rhamnose + NADP+ | cytosol | 1.1.1.133 | EIY95232_1 | -
UDCPDP: Undecaprenyl-diphosphatase | H2O + Undecaprenyl diphosphate → H+ + Phosphate + Undecaprenyl phosphate | cytosol | - | EIY92883_1 | -
UPLA4NT: Undecaprenyl phosphate 4-amino-4-deoxy L-arabinose synthase | Undecaprenyl phosphate + Uridine 5''-diphospho-{beta}-4-deoxy-4-amino-L-arabinose → Undecaprenyl phosphate-4-amino-4-deoxy-L-arabinose + UDP | cytosol | - | EIY95383_1 | -
UDPGD: UDPglucose 6-dehydrogenase | H2O + 2 NAD+ + UDPglucose → 3 H+ + 2 NADH + UDP-D-glucuronate | cytosol | 1.1.1.22 | EIY90429_1 or EIY94254_1 or EIY94868_1 | -

Genes: EIY88592_1, EIY92230_1, EIY97089_1, EIY88738_1, EIY92113_1, EIY93929_1, EIY90287_1, EIY93589_1, EIY95596_1, EIY97049_1, EIY89496_1, EIY89850_1, EIY93579_1, EIY88974_1, EIY92354_1, EIY97087_1, EIY88903_1, EIY93857_1, EIY95232_1, EIY93856_1, EIY91565_1, EIY93860_1, EIY93858_1, EIY93861_1, EIY92296_1, EIY92883_1, EIY90429_1, EIY94254_1, EIY94868_1, EIY93628_1, EIY95383_1